Reactions with no subsystem in Salmonella enterica subsp enterica serovar Agona str 58 E 08
Subsystem of AGORA2 Salmonella enterica subsp enterica serovar Agona str 58 E 08, a genome-scale metabolic model of Salmonella enterica subsp enterica serovar Agona str 58 E 08, version 2.01. It holds 32 reactions and 22 genes.

1. ATP synthase (four protons for one ATP), periplasmatic (ATPS4pp)
   ADP [cytosol] + 4 H+ [periplasm] + phosphate [cytosol] -> ATP [cytosol] + H2O [cytosol] + 3 H+ [cytosol]

2. cytochrome oxidase bd (ubiquinol-8: 2 protons), periplasmatic (CYTBDpp)
   2 H+ [cytosol] + 0.5 O2 [cytosol] + Ubiquinol-8 [cytosol] -> H2O [cytosol] + 2 H+ [periplasm] + Ubiquinone-8 [cytosol]

3. formate dehydrogenase (quinone-8: 2 protons), periplasmatic (FDH2pp)
   Formate [cytosol] + 3 H+ [cytosol] + Ubiquinone-8 [cytosol] -> CO2 [cytosol] + 2 H+ [periplasm] + Ubiquinol-8 [cytosol]

4. Fe2 NAD oxidoreductase (FE2DH)
   2 Fe2+ + H+ + NAD+ <-> 2 Fe3+ + NADH  (cytosol)
   Genes: SA58_RS13635

5. bio1
   0.0079397 10-Formyltetrahydrofolate + 0.0079397 2-Demethylmenaquinone 8 + 0.0079397 5-Methyltetrahydrofolate + 0.0079397 acyl carrier protein + 0.0018061 Peptidoglycan polymer (n subunits) + 0.0079397 Adenosylcobalamin + 0.26756 L-alanine + 0.0079397 S-Adenosyl-L-methionine + 0.1934 L-arginine + 0.14833 L-asparagine + 0.14833 L-aspartate + 41.2914 ATP + 0.0079397 calcium(2+) + 0.0079397 Chloride + 0.0085871 cardiolipin (tetraoctadecanoyl, n-C18:0) + 0.0085871 cardiolipin (14-methyl-hexadecanoyl, anteiso-C17) + 0.0085871 cardiolipin (15-methyl-hexadecanoyl, iso-C17) + 0.0079397 CoA + 0.0079397 Co2+ + 0.025039 core oligosaccharide lipid A + 0.026124 CTP + 0.0079397 Cu2+ + 0.056954 L-cysteine + 0.012872 dATP + 0.014001 dCTP + 0.014001 dGTP + DNA replication + 0.02504 dTDP-L-rhamnose + 0.012872 dTTP + 0.0079397 FAD + 0.0079397 Fe2+ + 0.0079397 Fe3+ + 0.261 L-glutamine + 0.261 L-glutamate + 0.40933 Glycine + 0.0079397 Reduced glutathione + 0.042403 GTP + 41.257 H+ + 0.081948 L-histidine + 0.27043 L-isoleucine + 0.0079397 potassium + 0.02504 KDO(2)-lipid IV(A) with laurate + 0.34746 L-leucine + 0.3237 L-lysine + 0.1135 L-methionine + 0.0079397 magnesium + 0.0079397 Mn2+ + 0.0079397 Menaquinone 8 + 0.0079397 NAD+ + 0.0079397 NADP+ + 0.0085871 phosphatidylethanolamine (dioctadecanoyl, n-C18:0) + 0.0085871 Phosphatidylethanolamine (14-methyl-hexadecanoyl, anteiso-C17) + 0.0085871 Phosphatidylethanolamine (15-methyl-hexadecanoyl, iso-C17) + 0.0085871 Phosphatidylglycerol (dioctadecanoyl, n-C18:0) + 0.0085871 Phosphatidylglycerol (14-methyl-hexadecanoyl, anteiso-C17) + 0.0085871 Phosphatidylglycerol (15-methyl-hexadecanoyl, iso-C17) + 0.17619 L-phenylalanine + 0.0079397 Protoheme + 0.16103 L-proline + Protein biosynthesis + 0.0079397 Putrescine + 0.0079397 Pyridoxal 5-phosphate + 0.0079397 Ubiquinone-8 + 0.0079397 Riboflavin + RNA transcription + 0.21675 L-serine + 0.0079397 Siroheme + 0.0079397 sulfate + 0.0079397 Spermidine + 0.0079397 5,6,7,8-Tetrahydrofolate + 0.0079397 Thiamine diphosphate + 0.18684 L-threonine + 0.054496 L-tryptophan + 0.11104 L-tyrosine + 0.0018061 Undecaprenyl diphosphate + 0.028225 UTP + 0.30772 L-valine + 0.0079397 Zinc -> 0.0072242 Peptidoglycan polymer (n-1 subunits) + 41.257 ADP + 0.0079397 apoprotein + Produced biomass + 0.0079397 Cobinamide + 0.0079397 5,6-Dimethylbenzimidazole + 45.354 H2O + 41.2491 phosphate + 0.18489 Diphosphate  (cytosol)

6. flavin reductase (NAD) (FLVRx), EC 1.5.1.36, 1.5.1.41
   H+ + NADH + Riboflavin -> NAD+ + Reduced riboflavin  (cytosol)
   Genes: SA58_RS11050

7. frdo (FRDO), EC 1.18.1.2
   Reduced ferredoxin + NADP+ -> Oxidized ferredoxin + H+ + NADPH  (cytosol)
   Genes: WP_000796301.1 or SA58_RS24965

8. hydrogenase (ubiquinone-8: 2 protons), periplasmatic (HYD1pp)
   Hydrogen [cytosol] + 2 H+ [cytosol] + Ubiquinone-8 [cytosol] -> 2 H+ [periplasm] + Ubiquinol-8 [cytosol]

9. NADH dehydrogenase (ubiquinone-8 ) (NADH5), EC 1.6.5.3
   H+ + NADH + Ubiquinone-8 -> NAD+ + Ubiquinol-8  (cytosol)
   Genes: SA58_RS21925 or WP_000211053.1

10. NADH dehydrogenase (ubiquinone-8 & 3.5 protons), periplasmatic (NADH6pp)
   4.5 H+ [cytosol] + NADH [cytosol] + Ubiquinone-8 [cytosol] -> 3.5 H+ [periplasm] + NAD+ [cytosol] + Ubiquinol-8 [cytosol]

11. Nitrate reductase (Ubiquinol-8), periplasmatic (NO3R1pp)
   2 H+ [cytosol] + Nitrate [cytosol] + Ubiquinol-8 [cytosol] -> H2O [cytosol] + 2 H+ [periplasm] + Nitrite [cytosol] + Ubiquinone-8 [cytosol]

12. Cytochrome c nitrite reductase (NTRIR5), EC 1.7.2.2
   6 Ferricytochrome c + 2 H2O + Ammonium <-> 6 Ferrocytochrome C + 8 H+ + Nitrite  (cytosol)
   Genes: SA58_RS25605

13. Respiratory nitrate reductase, periplasmic (Ubiquinol), periplasmatic (NO3rPuqpp)
   Nitrate [periplasm] + Ubiquinol-8 [cytosol] -> H2O [periplasm] + Nitrite [periplasm] + Ubiquinone-8 [cytosol]

14. Ammonia-forming cytochrome c nitrite reductase, periplasmic (Menaquinol), periplasmatic (NO2rPmqpp)
   2 H+ [periplasm] + 3 Menaquinol 8 [cytosol] + Nitrite [periplasm] -> 2 H2O [periplasm] + 3 Menaquinone 8 [cytosol] + Ammonium [periplasm]

15. Hydrogenase (menaquinone8: 2 protons), periplasmatic (HYD2pp)
   Hydrogen [cytosol] + 2 H+ [cytosol] + Menaquinone 8 [cytosol] -> 2 H+ [periplasm] + Menaquinol 8 [cytosol]

16. Cytochrome oxidase, proton pump (Menaquinol), periplasmatic (CYOmqpp)
   4 H+ [cytosol] + Menaquinol 8 [cytosol] + 0.5 O2 [cytosol] -> H2O [cytosol] + 4 H+ [periplasm] + Menaquinone 8 [cytosol]

17. NADH dehydrogenase (menaquinone-8 & 0 protons) (NADH10), EC 1.6.5.3
   H+ + Menaquinone 8 + NADH -> Menaquinol 8 + NAD+  (cytosol)
   Genes: WP_000211053.1 or SA58_RS21925

18. cytochrome oxidase bd (menaquinol-8: 2 protons), periplasmatic (CYTBD2pp)
   2 H+ [cytosol] + Menaquinol 8 [cytosol] + 0.5 O2 [cytosol] -> H2O [cytosol] + 2 H+ [periplasm] + Menaquinone 8 [cytosol]

19. Dimethyl sulfoxide reductase (Menaquinol 8) (DMSOR1), EC 1.8.5.3
   Dimethyl sulfoxide + Menaquinol 8 -> Dimethyl sulfide + H2O + Menaquinone 8  (cytosol)
   Genes: (SA58_RS18990 or SA58_RS16520) and (SA58_RS16525 or SA58_RS27060 or SA58_RS18995) and (SA58_RS18985 or SA58_RS20845 or SA58_RS16515)

20. Dimethyl sulfoxide reductase (Menaquinol), periplasmatic (DMSORmqpp)
   Dimethyl sulfoxide [periplasm] + Menaquinol 8 [cytosol] -> Dimethyl sulfide [periplasm] + H2O [periplasm] + Menaquinone 8 [cytosol]

21. Nitrate reductase (Menaquinol-8), periplasmatic (NO3R2pp)
   2 H+ [cytosol] + Menaquinol 8 [cytosol] + Nitrate [cytosol] -> H2O [cytosol] + 2 H+ [periplasm] + Menaquinone 8 [cytosol] + Nitrite [cytosol]

22. Respiratory nitrate reductase, periplasmic (Menaquinol), periplasmatic (NO3rPmqpp)
   Menaquinol 8 [cytosol] + Nitrate [periplasm] -> H2O [periplasm] + Menaquinone 8 [cytosol] + Nitrite [periplasm]

23. Ammonia-forming cytochrome c nitrite reductase, periplasmic (Ubiquinol), periplasmatic (NO2rPuqpp)
   2 H+ [periplasm] + Nitrite [periplasm] + 3 Ubiquinol-8 [cytosol] -> 2 H2O [periplasm] + Ammonium [periplasm] + 3 Ubiquinone-8 [cytosol]

24. Trimethylamine N-oxide reductase (menaquinol 8) (TMAOR1), EC 1.6.6.9
   H+ + Menaquinol 8 + Trimethylamine N-oxide -> H2O + Menaquinone 8 + trimethylamine  (cytosol)
   Genes: (SA58_RS20845 or SA58_RS18985 or SA58_RS16515) and (SA58_RS16525 or SA58_RS27060 or SA58_RS18995) and (SA58_RS18990 or SA58_RS16520)

25. Trimethylamine N-oxide reductase menaquinol 8 (extracellular) irreversible, periplasmatic (TMAOR1epp)
   H+ [periplasm] + Menaquinol 8 [cytosol] + Trimethylamine N-oxide [periplasm] -> H2O [periplasm] + Menaquinone 8 [cytosol] + trimethylamine [periplasm]

26. Trimethylamine N-oxide reductase demethylmenaquinol 8 (extracellular), periplasmatic (TMAOR2epp)
   2-Demethylmenaquinol 8 [cytosol] + H+ [periplasm] + Trimethylamine N-oxide [periplasm] <-> 2-Demethylmenaquinone 8 [cytosol] + H2O [periplasm] + trimethylamine [periplasm]

27. Hydrogenase (Demethylmenaquinone-8: 2 protons) (HYD3), EC 1.12.99.6
   2-Demethylmenaquinone 8 + Hydrogen -> 2-Demethylmenaquinol 8  (cytosol)
   Genes: (SA58_RS07095 or SA58_RS17020 or SA58_RS20645) and (SA58_RS20640 or SA58_RS07080 or SA58_RS17015)

28. Dimethyl sulfoxide reductase (Demethylmenaquinol 8) (DMSOR2), EC 1.8.5.3
   2-Demethylmenaquinol 8 + Dimethyl sulfoxide -> 2-Demethylmenaquinone 8 + Dimethyl sulfide + H2O  (cytosol)
   Genes: (SA58_RS27060 or SA58_RS18995 or SA58_RS16525) and (SA58_RS18990 or SA58_RS16520) and (SA58_RS20845 or SA58_RS18985 or SA58_RS16515)

29. NADH dehydrogenase (demethylmenaquinone-8 & 0 protons) (NADH9), EC 1.6.5.3
   2-Demethylmenaquinone 8 + H+ + NADH -> 2-Demethylmenaquinol 8 + NAD+  (cytosol)
   Genes: WP_000211053.1 or SA58_RS21925

30. Dimethyl sulfoxide reductase (2-demethylmenaquinone), periplasmatic (DMSORdmqpp)
   2-Demethylmenaquinol 8 [cytosol] + Dimethyl sulfoxide [periplasm] -> 2-Demethylmenaquinone 8 [cytosol] + Dimethyl sulfide [periplasm] + H2O [periplasm]

31. Trimethylamine N-oxide reductase (demethylmenaquinol 8) (TMAOR2), EC 1.6.6.9
   2-Demethylmenaquinol 8 + H+ + Trimethylamine N-oxide -> 2-Demethylmenaquinone 8 + H2O + trimethylamine  (cytosol)
   Genes: (SA58_RS18995 or SA58_RS27060 or SA58_RS16525) and (SA58_RS18990 or SA58_RS16520) and (SA58_RS20845 or SA58_RS18985 or SA58_RS16515)

32. sn-glycerol 3-phosphate:quinone oxidoreductase (SNG3PQOR)
   Glycerol 3-phosphate + Chinone <-> Dihydroxyacetone phosphate + Hydroquinone  (cytosol)
   Genes: WP_000448178.1